A KEGG organism pathway
Organism: Streptomyces sp. JL2001 (Prokaryotes > Bacteria > Actinomycetota > Streptomyces)
Projected from a reference pathway through KEGG orthologs, so not all of it need apply to this organism.
Only part of this genome's gene assignments is listed here.

[Reaction sequence 1 (genes listed for only part of it)]
1) 3-Phospho-D-glycerate => 3-Phosphonooxypyruvate. Reaction R01513.
2) 3-Phosphonooxypyruvate => O-Phospho-L-serine. O-Phospho-L-serine + 2-Oxoglutarate <=> 3-Phosphonooxypyruvate + L-Glutamate (R04173, EC 2.6.1.52). Catalysed by phosphoserine aminotransferase: serC (ACE1OA_15330).
3) O-Phospho-L-serine => L-Serine. O-Phospho-L-serine + H2O <=> L-Serine + Orthophosphate (R00582, EC 3.1.3.3). Catalysed by phosphoserine phosphatase: serB (ACE1OA_27100).

[Further reactions]
* Glycine => L-Serine. 5,10-Methylenetetrahydrofolate + Glycine + H2O <=> Tetrahydrofolate + L-Serine (R00945, EC 2.1.2.1). Catalysed by glycine hydroxymethyltransferase: glyA (ACE1OA_10480), glyA (ACE1OA_11040), glyA (ACE1OA_13705).
* Phosphoenolpyruvate => Oxaloacetate. Orthophosphate + Oxaloacetate <=> H2O + Phosphoenolpyruvate + CO2 (R00345, EC 4.1.1.31). Catalysed by phosphoenolpyruvate carboxylase: ppc (ACE1OA_20540).
* Acetyl phosphate <=> Acetyl-CoA. Acetyl-CoA + Orthophosphate <=> CoA + Acetyl phosphate (R00230, EC 2.3.1.8). Catalysed by phosphate acetyltransferase: pta (ACE1OA_10745).
* Acetate <=> Acetyl-CoA. ATP + Acetate + CoA <=> AMP + Diphosphate + Acetyl-CoA (R00235, EC 6.2.1.1). Catalysed by acetyl-CoA synthetase: ACE1OA_07565.
* (2S)-Lactyl-2-diphospho-5'-guanosine + 7,8-Didemethyl-8-hydroxy-5-deazariboflavin => Coenzyme F420-0. 7,8-Didemethyl-8-hydroxy-5-deazariboflavin + (2S)-Lactyl-2-diphospho-5'-guanosine <=> Coenzyme F420-0 + GMP (R09398, EC 2.7.8.28). Catalysed by LPPG:FO 2-phospho-L-lactate transferase: cofD (ACE1OA_21035).
* D-Fructose 1,6-bisphosphate => D-Fructose 6-phosphate. D-Fructose 1,6-bisphosphate + H2O <=> D-Fructose 6-phosphate + Orthophosphate (R00762, EC 3.1.3.11). Catalysed by fructose-1,6-bisphosphatase II: glpX (ACE1OA_12705).
* L-Serine => 5,10-Methylenetetrahydromethanopterin. L-Serine + 5,6,7,8-Tetrahydromethanopterin <=> 5,10-Methylenetetrahydromethanopterin + Glycine + H2O (R09099, EC 2.1.2.1). Catalysed by glycine hydroxymethyltransferase: glyA.
* Enolpyruvoyl-2-diphospho-5'-guanosine + 7,8-Didemethyl-8-hydroxy-5-deazariboflavin => Dehydro coenzyme F420-0. Enolpyruvoyl-2-diphospho-5'-guanosine + 7,8-Didemethyl-8-hydroxy-5-deazariboflavin <=> GMP + Dehydro coenzyme F420-0 (R12648, EC 2.7.8.28). Catalysed by LPPG:FO 2-phospho-L-lactate transferase: cofD.
* S-(Hydroxymethyl)glutathione => S-Formylglutathione. S-(Hydroxymethyl)glutathione + NAD+ <=> S-Formylglutathione + NADH + H+ (R06983, EC 1.1.1.284). Catalysed by S-(hydroxymethyl)glutathione dehydrogenase / alcohol dehydrogenase: ACE1OA_27710.

This pathway is Methane metabolism - Streptomyces sp. JL2001.
KEGG pathway stjl00680
Class: Metabolism > Energy metabolism
